One subsystem of blankName (saracardoso/Metabolic_Models), a genome-scale metabolic model of Homo sapiens: 18 reactions and 18 genes.

- 2-amino-3-oxoadipate + H+ → 5-aminolevulinate + CO2 in the mitochondria. MAR04657 (EC 2.3.1.37), encoded by ALAS1 or ALAS2 or CPNE7. PMID 7592562. KEGG R02270.
- 2 5-aminolevulinate → H+ + 2 H2O + porphobilinogen in the cytosol. MAR04744 (EC 4.2.1.24), encoded by ALAD. PMID 15144063, 2394940. Rhea 24065, 24064; KEGG R00036; MetaNetX MNXR103095.
- H2O + 4 porphobilinogen → 4 H+ + hydroxymethylbilane + 4 NH3 in the cytosol. MAR04746 (EC 2.5.1.61), encoded by HMBS. PMID 1418238. Rhea 13186, 13185; KEGG R00084; MetaNetX MNXR100658.
- hydroxymethylbilane → H2O + uroporphyrinogen III in the cytosol. MAR04748 (EC 4.2.1.75), encoded by UROS. PMID 3138984, 6466301, 7092213. Rhea 18966, 18965; KEGG R03165; MetaNetX MNXR105139.
- 4 H+ + uroporphyrinogen III → 4 CO2 + coproporphyrinogen III in the cytosol. MAR04750 (EC 4.1.1.37), encoded by UROD. Rhea 19866, 19865; KEGG R03197; MetaNetX MNXR105140.
- coproporphyrinogen III + 2 H+ + O2 → 2 CO2 + 2 H2O + protoporphyrinogen IX in the cytosol. MAR04752 (EC 1.3.3.3), encoded by CPOX. PMID 11248690, 16176984, 16239244. Rhea 18258, 18257; KEGG R03220; MetaNetX MNXR96880.
- 3 O2 + protoporphyrinogen IX → 3 H2O2 + protoporphyrin in the cytosol. MAR04757 (EC 1.3.3.4), encoded by PPOX. KEGG R03222; MetaNetX MNXR103128.
- coproporphyrin III + 6 H+ ⇌ coproporphyrinogen III in the cytosol. MAR04770, no gene assigned. PMID 11281297.
- 6 H+ + uroporphyrin I ⇌ uroporphyrinogen III in the cytosol. MAR04769, no gene assigned. PMID 11281297.
- H2O + uroporphyrinogen I ⇌ hydroxymethylbilane in the cytosol. MAR04771, no gene assigned. KEGG R03166; MetaNetX MNXR105136.
- 3 O2 + protoporphyrinogen IX → 3 H2O2 + protoporphyrin in the mitochondria. MAR04755 (EC 1.3.3.4), encoded by PPOX. PMID 14535846, 16621625, 9578577. KEGG R03222; MetaNetX MNXR103128, MNXR103132. Closed in the default model.
- Fe2+ [mitochondria] + protoporphyrin [mitochondria] → 2 H+ [cytosol] + heme [mitochondria]. MAR04758 (EC 4.99.1.1), encoded by FECH. PMID 11175906, 11215517, 11853551, 11947230, 1624416, 182145, 2310748, 3196293, 3702737, 406931, 6425295, 7309736, 8818224, 9712849, 9808757. Rhea 22586, 22584; KEGG R00310; MetaNetX MNXR99471.
- biliverdin + H+ + NADH → bilirubin + NAD+ in the cytosol. MAR04764 (EC 1.3.1.24), encoded by BLVRB or BLVRA. KEGG R02391; MetaNetX MNXR96260.
- 4 H+ + uroporphyrinogen I → 4 CO2 + coproporphyrinogen I in the cytosol. MAR04772 (EC 4.1.1.37), encoded by UROD. PMID 17360334. Rhea 31240, 31239; KEGG R04972; MetaNetX MNXR105141, MNXR105381.
- coproporphyrin I + 6 H+ ⇌ coproporphyrinogen I in the cytosol. MAR04773, no gene assigned. PMID 11281297. MetaNetX MNXR103784.
- biliverdin + H+ + NADPH → bilirubin + NADP+ in the cytosol. MAR08634 (EC 1.5.1.30, 1.3.1.24), encoded by BLVRB or BLVRA. KEGG R02393; MetaNetX MNXR96259.
- 4 Fe2+ + 4 H+ + O2 → 4 Fe3+ + 2 H2O in the extracellular. MAR03991 (EC 1.16.3.1), encoded by CP or HPS3 or FXN or FTH1 or FTMT. PMID 16405854, 2154449, 9162052, 9722559. KEGG R00078; MetaNetX MNXR99561. Closed in the default model.
- ascorbate + 2 Fe3+ → dehydroascorbic acid + 2 Fe2+ + 2 H+ in the extracellular. MAR06395 (EC 1.-.-.-), encoded by CYBRD1. MetaNetX MNXR99523.

Subsystem: Porphyrin metabolism